Lactobacillus reuteri strain HI24 (Tjmoutinho/Lactobacillus): Limonene and pinene degradation
Organism: Limosilactobacillus reuteri
3 reactions and 2 genes.
The model file names no subsystems; reactions are grouped by the subsystem or pathway that their identifiers have in BiGG, VMH, KEGG or MetaCyc, so a group may be only a fragment of its pathway.

1. trans-2-Methyl-5-isopropylhexa-2,5-dienal dehydrogenase, EC 1.2.1.-
   H2O + NAD + trans-2-Methyl-5-isopropylhexa-2,5-dienal <=> NADH + 2 H+ + trans-2-Methyl-5-isopropylhexa-2,5-dienoic acid  (cytosol)
   Genes: 1598_._264_._peg_._811

2. cis-2-Methyl-5-isopropylhexa-2,5-dienal dehydrogenase, EC 1.2.1.-
   H2O + NAD + cis-2-Methyl-5-isopropylhexa-2,5-dienal <=> NADH + 2 H+ + cis-2-Methyl-5-isopropylhexa-2,5-dienoic acid  (cytosol)
   Genes: 1598_._264_._peg_._811

3. rxn04238, EC 3.7.1.-
   H2O + 4-Isopropenyl-2-oxy-cyclohexanecarboxyl-CoA <=> H+ + 3-Isopropenylpimelyl-CoA  (cytosol)
   Genes: 1598_._264_._peg_._524

Genes: 1598_._264_._peg_._811, 1598_._264_._peg_._524